AGORA2 Helicobacter pylori 35A: Vitamin A metabolism
Organism: Helicobacter pylori 35A
4 reactions and 4 genes.
Reactions are grouped by the subsystem they have in other AGORA2 strains.

- NAD+ + All-trans-Retinol ⇌ H+ + NADH + All-trans-Retinal in the cytoplasm. Retinol Dehydrogenase (All-Trans) (EC 1.1.1.1, 1.1.1.105), encoded by HMPREF4655_RS06295.
- All-trans-Retinol ⇌ 11-cis-retinol in the cytoplasm. Retinol Isomerase (11-Cis) (EC 5.2.1.7), encoded by WP_000161056.1.
- Palmitoyl-CoA (n-C16:0CoA) + 11-cis-retinol ⇌ 11-Cis-Retinyl-Palmitate + CoA in the cytoplasm. Long-Chain-Alcohol O-Fatty-Acyltransferase (EC 2.3.1.75, 2.3.1.76, 2.3.1.135), encoded by HMPREF4655_RS05515 or WP_041201280.1.
- Acyl coenzyme A + All-trans-Retinol ⇌ Retinyl Ester + CoA + H+ in the cytoplasm. Acyl-CoA:retinol O-acyltransferase, encoded by HMPREF4655_RS05515 or WP_041201280.1.